Glycosaminoglycan degradation in Clostridium perfringens (strain ATCC 13124 / NCTC 8237 / Type A)
Subsystem of Path2Models BMID000000140515, a genome-scale metabolic model of Clostridium perfringens (strain ATCC 13124 / NCTC 8237 / Type A). It holds 4 reactions and 5 genes.
The model assigns no subsystems; reactions are grouped by the KEGG pathway of their KEGG reaction, so a group may be only a fragment of its pathway. Arrows are two-way because the pipeline did not curate directions.

1. MNXR17586_i, EC 3.2.1.35
   H2O + MNXM9283 <=> N-Acetylgalactosamine + MNXM9321  (intracellular)
   Genes: CPF_0184 or CPF_0875 or CPF_1442 or CPF_1487

2. MNXR60523_i, EC 3.2.1.35
   H2O + MNXM7898 <=> MNXM9321 + N-Acetylgalactosamine 4-sulfate  (intracellular)
   Genes: CPF_0184 or CPF_0875 or CPF_1442 or CPF_1487

3. R07809_c, EC 3.2.1.52
   H2O + MNXM9280 <=> N-acetyl-D-galactosamine + MNXM9325  (intracellular)
   Genes: CPF_1614

4. R07810_c, EC 3.2.1.52
   H2O + MNXM7904 <=> N-acetyl-D-galactosamine + MNXM9325  (intracellular)
   Genes: CPF_1614